Path2Models BMID000000141977: Pentose and glucuronate interconversions
Organism: Xylella fastidiosa (strain 9a5c)
3 reactions and 3 genes.
The model assigns no subsystems; reactions are grouped by the KEGG pathway of their KEGG reaction, so a group may be only a fragment of its pathway. Arrows are two-way because the pipeline did not curate directions.

- D-xylulose 5-phosphate(2-) <=> D-ribulose 5-phosphate(2-) in the intracellular. D-Ribulose-5-phosphate 3-epimerase (EC 5.1.3.1), encoded by XF0208.
- H(+) + diphosphate(3-) + UDP-D-glucose(2-) <=> H(+) + UTP (3-) + alpha-D-glucose 1-phosphate(2-) in the intracellular. UTP:alpha-D-glucose-1-phosphate uridylyltransferase (EC 2.7.7.9), encoded by XF2432.
- H2O + UDP-D-glucose(2-) + 2 NAD(+) <=> 3 H(+) + 2 NADH(2-) + UDP-alpha-D-glucuronate(3-) in the intracellular. UDP-glucose:NAD+ 6-oxidoreductase (EC 1.1.1.22), encoded by XF1606.